ecYeastGEM_Osm (SysBioChalmers/workshops): Fatty acid elongation
Organism: Saccharomyces cerevisiae S288C
54 reactions and 8 genes.

- decanoyl-CoA [peroxisome] + H2O [peroxisome] + 3.1214e-06 prot_P41903 [cytoplasm] => CoA [peroxisome] + decanoate [peroxisome] + H+ [peroxisome]. peroxisomal acyl-CoA thioesterase (No1), encoded by TES1.
- H2O [peroxisome] + lauroyl-CoA [peroxisome] + 2.7421e-05 prot_P41903 [cytoplasm] => CoA [peroxisome] + H+ [peroxisome] + laurate [peroxisome]. peroxisomal acyl-CoA thioesterase (No1), encoded by TES1.
- H2O [peroxisome] + palmitoyl-CoA [peroxisome] + 0.0075075 prot_P41903 [cytoplasm] => CoA [peroxisome] + H+ [peroxisome] + palmitate [peroxisome]. peroxisomal acyl-CoA thioesterase (No1), encoded by TES1.
- H2O [peroxisome] + myristoyl-CoA [peroxisome] + 3.1214e-06 prot_P41903 [cytoplasm] => CoA [peroxisome] + H+ [peroxisome] + myristate [peroxisome]. peroxisomal acyl-CoA thioesterase (No1), encoded by TES1.
- H2O [peroxisome] + stearoyl-CoA [peroxisome] + 0.01462 prot_P41903 [cytoplasm] => CoA [peroxisome] + H+ [peroxisome] + stearate [peroxisome]. peroxisomal acyl-CoA thioesterase (No1), encoded by TES1.
- H2O [peroxisome] + octanoyl-CoA [peroxisome] + 3.1214e-06 prot_P41903 [cytoplasm] => CoA [peroxisome] + H+ [peroxisome] + octanoate [peroxisome]. peroxisomal acyl-CoA thioesterase (No1), encoded by TES1.
- H+ [mitochondrion] + NADPH [mitochondrion] + trans-but-2-enoyl-ACP [mitochondrion] + 0.0064599 prot_P38071 [cytoplasm] => NADP(+) [mitochondrion] + butanoyl-ACP [mitochondrion]. enoyl-ACP reductase (butanoyl-ACP) (No1), encoded by ETR1.
- H+ [mitochondrion] + NADPH [mitochondrion] + trans-hex-2-enoyl-ACP [mitochondrion] + 0.0064599 prot_P38071 [cytoplasm] => NADP(+) [mitochondrion] + hexanoyl-ACP [mitochondrion]. enoyl-ACP reductase (hexanoyl-ACP) (No1), encoded by ETR1.
- H+ [mitochondrion] + NADPH [mitochondrion] + trans-oct-2-enoyl-ACP [mitochondrion] + 0.0064599 prot_P38071 [cytoplasm] => NADP(+) [mitochondrion] + octanoyl-ACP [mitochondrion]. enoyl-ACP reductase (octanoyl-ACP) (No1), encoded by ETR1.
- lauroyl-CoA [endoplasmic reticulum membrane] + malonyl-CoA [endoplasmic reticulum membrane] + H+ [endoplasmic reticulum membrane] + 0.00010288 prot_P39540 [cytoplasm] => CO2 [endoplasmic reticulum membrane] + CoA [endoplasmic reticulum membrane] + 3-oxotetradecanoyl-CoA [endoplasmic reticulum membrane]. elongase I (3-oxotetradecanoyl-CoA) (No1), encoded by ELO1.
- H+ [endoplasmic reticulum membrane] + 3-oxotetradecanoyl-CoA [endoplasmic reticulum membrane] + NADPH [endoplasmic reticulum membrane] + 2.3641e-06 prot_P38286 [cytoplasm] => NADP(+) [endoplasmic reticulum membrane] + (S)-3-hydroxytetradecanoyl-CoA [endoplasmic reticulum membrane]. B-ketoacyl-CoA reductase ((S)-3-hydroxytetradecanoyl-CoA) (No1), encoded by IFA38.
- (S)-3-hydroxytetradecanoyl-CoA [endoplasmic reticulum membrane] + 2.9551e-10 prot_P40857 [cytoplasm] => H2O [endoplasmic reticulum membrane] + trans-tetradec-2-enoyl-CoA [endoplasmic reticulum membrane]. B-hydroxyacyl-CoA dehydratase (trans-tetradec-2-enoyl-CoA) (No1), encoded by PHS1.
- H+ [endoplasmic reticulum membrane] + NADPH [endoplasmic reticulum membrane] + trans-tetradec-2-enoyl-CoA [endoplasmic reticulum membrane] + 0.0064599 prot_Q99190 [cytoplasm] => myristoyl-CoA [endoplasmic reticulum membrane] + NADP(+) [endoplasmic reticulum membrane]. trans-2-enoyl-CoA reductase (n-C14:0CoA) (No1), encoded by TSC13.
- malonyl-CoA [endoplasmic reticulum membrane] + H+ [endoplasmic reticulum membrane] + myristoyl-CoA [endoplasmic reticulum membrane] + 2.0129e-05 prot_P39540 [cytoplasm] => CO2 [endoplasmic reticulum membrane] + CoA [endoplasmic reticulum membrane] + 3-oxopalmitoyl-CoA [endoplasmic reticulum membrane]. elongase I (3-oxopalmitoyl-CoA) (No1), encoded by ELO1.
- H+ [endoplasmic reticulum membrane] + 3-oxopalmitoyl-CoA [endoplasmic reticulum membrane] + NADPH [endoplasmic reticulum membrane] + 2.3641e-06 prot_P38286 [cytoplasm] => NADP(+) [endoplasmic reticulum membrane] + (S)-3-hydroxypalmitoyl-CoA [endoplasmic reticulum membrane]. B-ketoacyl-CoA reductase ((S)-3-hydroxypalmitoyl-CoA) (No1), encoded by IFA38.
- (S)-3-hydroxypalmitoyl-CoA [endoplasmic reticulum membrane] + 2.9551e-10 prot_P40857 [cytoplasm] => H2O [endoplasmic reticulum membrane] + trans-hexadec-2-enoyl-CoA [endoplasmic reticulum membrane]. B-hydroxyacyl-CoA dehydratase (trans-hexadec-2-enoyl-CoA) (No1), encoded by PHS1.
- H+ [endoplasmic reticulum membrane] + NADPH [endoplasmic reticulum membrane] + trans-hexadec-2-enoyl-CoA [endoplasmic reticulum membrane] + 0.0064599 prot_Q99190 [cytoplasm] => palmitoyl-CoA [endoplasmic reticulum membrane] + NADP(+) [endoplasmic reticulum membrane]. trans-2-enoyl-CoA reductase (n-C16:0CoA) (No1), encoded by TSC13.
- malonyl-CoA [endoplasmic reticulum membrane] + H+ [endoplasmic reticulum membrane] + palmitoyl-CoA [endoplasmic reticulum membrane] + 0.00010288 prot_P25358 [cytoplasm] => CO2 [endoplasmic reticulum membrane] + CoA [endoplasmic reticulum membrane] + 3-oxooctadecanoyl-CoA [endoplasmic reticulum membrane]. elongase II (3-oxooctadecanoyl-CoA) (No1), encoded by ELO2.
- H+ [endoplasmic reticulum membrane] + 3-oxooctadecanoyl-CoA [endoplasmic reticulum membrane] + NADPH [endoplasmic reticulum membrane] + 2.3641e-06 prot_P38286 [cytoplasm] => NADP(+) [endoplasmic reticulum membrane] + 3-hydroxyoctadecanoyl-CoA [endoplasmic reticulum membrane]. B-ketoacyl-CoA reductase (3-hydroxyoctadecanoyl-CoA) (No1), encoded by IFA38.
- 3-hydroxyoctadecanoyl-CoA [endoplasmic reticulum membrane] + 2.9551e-10 prot_P40857 [cytoplasm] => H2O [endoplasmic reticulum membrane] + trans-octadec-2-enoyl-CoA [endoplasmic reticulum membrane]. B-hydroxyacyl-CoA dehydratase (trans-octadec-2-enoyl-CoA) (No1), encoded by PHS1.
- H+ [endoplasmic reticulum membrane] + NADPH [endoplasmic reticulum membrane] + trans-octadec-2-enoyl-CoA [endoplasmic reticulum membrane] + 0.0064599 prot_Q99190 [cytoplasm] => stearoyl-CoA [endoplasmic reticulum membrane] + NADP(+) [endoplasmic reticulum membrane]. trans-2-enoyl-CoA reductase (n-C18:0CoA) (No1), encoded by TSC13.
- malonyl-CoA + H+ + stearoyl-CoA => pmet_r_2157 in the endoplasmic reticulum membrane. elongase II or III (3-oxoicosanoyl-CoA) (arm), encoded by ELO2 or ELO3.
- 0.00010288 prot_P25358 [cytoplasm] + pmet_r_2157 [endoplasmic reticulum membrane] => CO2 [endoplasmic reticulum membrane] + CoA [endoplasmic reticulum membrane] + 3-oxoicosanoyl-CoA [endoplasmic reticulum membrane]. elongase II or III (3-oxoicosanoyl-CoA) (No1), encoded by ELO2.
- H+ [endoplasmic reticulum membrane] + 3-oxoicosanoyl-CoA [endoplasmic reticulum membrane] + NADPH [endoplasmic reticulum membrane] + 2.3641e-06 prot_P38286 [cytoplasm] => NADP(+) [endoplasmic reticulum membrane] + 3-hydroxyicosanoyl-CoA [endoplasmic reticulum membrane]. B-ketoacyl-CoA reductase (3-hydroxyicosanoyl-CoA) (No1), encoded by IFA38.
- 3-hydroxyicosanoyl-CoA [endoplasmic reticulum membrane] + 2.9551e-10 prot_P40857 [cytoplasm] => H2O [endoplasmic reticulum membrane] + trans-icos-2-enoyl-CoA [endoplasmic reticulum membrane]. B-hydroxyacyl-CoA dehydratase (trans-icos-2-enoyl-CoA) (No1), encoded by PHS1.
- H+ [endoplasmic reticulum membrane] + NADPH [endoplasmic reticulum membrane] + trans-icos-2-enoyl-CoA [endoplasmic reticulum membrane] + 0.0064599 prot_Q99190 [cytoplasm] => icosanoyl-CoA [endoplasmic reticulum membrane] + NADP(+) [endoplasmic reticulum membrane]. trans-2-enoyl-CoA reductase (n-C20:0CoA) (No1), encoded by TSC13.
- malonyl-CoA + H+ + icosanoyl-CoA => pmet_r_2158 in the endoplasmic reticulum membrane. elongase II or III (3-oxodocosanoyl-CoA) (arm), encoded by ELO2 or ELO3.
- 0.00010288 prot_P25358 [cytoplasm] + pmet_r_2158 [endoplasmic reticulum membrane] => CO2 [endoplasmic reticulum membrane] + CoA [endoplasmic reticulum membrane] + 3-oxodocosanoyl-CoA [endoplasmic reticulum membrane]. elongase II or III (3-oxodocosanoyl-CoA) (No1), encoded by ELO2.
- H+ [endoplasmic reticulum membrane] + 3-oxodocosanoyl-CoA [endoplasmic reticulum membrane] + NADPH [endoplasmic reticulum membrane] + 2.3641e-06 prot_P38286 [cytoplasm] => NADP(+) [endoplasmic reticulum membrane] + 3-hydroxydocosanoyl-CoA [endoplasmic reticulum membrane]. B-ketoacyl-CoA reductase (3-hydroxydocosanoyl-CoA) (No1), encoded by IFA38.
- 3-hydroxydocosanoyl-CoA [endoplasmic reticulum membrane] + 2.9551e-10 prot_P40857 [cytoplasm] => H2O [endoplasmic reticulum membrane] + trans-docos-2-enoyl-CoA [endoplasmic reticulum membrane]. B-hydroxyacyl-CoA dehydratase (trans-docos-2-enoyl-CoA) (No1), encoded by PHS1.
- H+ [endoplasmic reticulum membrane] + NADPH [endoplasmic reticulum membrane] + trans-docos-2-enoyl-CoA [endoplasmic reticulum membrane] + 0.0064599 prot_Q99190 [cytoplasm] => docosanoyl-CoA [endoplasmic reticulum membrane] + NADP(+) [endoplasmic reticulum membrane]. trans-2-enoyl-CoA reductase (n-C22:0CoA) (No1), encoded by TSC13.
- malonyl-CoA + H+ + docosanoyl-CoA => pmet_r_2159 in the endoplasmic reticulum membrane. elongase II or III (3-oxotetracosanoyl-CoA) (arm), encoded by ELO2 or ELO3.
- 0.00010288 prot_P25358 [cytoplasm] + pmet_r_2159 [endoplasmic reticulum membrane] => CO2 [endoplasmic reticulum membrane] + CoA [endoplasmic reticulum membrane] + 3-oxotetracosanoyl-CoA [endoplasmic reticulum membrane]. elongase II or III (3-oxotetracosanoyl-CoA) (No1), encoded by ELO2.
- H+ [endoplasmic reticulum membrane] + 3-oxotetracosanoyl-CoA [endoplasmic reticulum membrane] + NADPH [endoplasmic reticulum membrane] + 2.3641e-06 prot_P38286 [cytoplasm] => NADP(+) [endoplasmic reticulum membrane] + 3-hydroxytetracosanoyl-CoA [endoplasmic reticulum membrane]. B-ketoacyl-CoA reductase (3-hydroxytetracosanoyl-CoA) (No1), encoded by IFA38.
- 3-hydroxytetracosanoyl-CoA [endoplasmic reticulum membrane] + 2.9551e-10 prot_P40857 [cytoplasm] => H2O [endoplasmic reticulum membrane] + trans-tetracos-2-enoyl-CoA [endoplasmic reticulum membrane]. B-hydroxyacyl-CoA dehydratase (trans-tetracos-2-enoyl-CoA) (No1), encoded by PHS1.
- H+ [endoplasmic reticulum membrane] + NADPH [endoplasmic reticulum membrane] + trans-tetracos-2-enoyl-CoA [endoplasmic reticulum membrane] + 0.0064599 prot_Q99190 [cytoplasm] => tetracosanoyl-CoA [endoplasmic reticulum membrane] + NADP(+) [endoplasmic reticulum membrane]. trans-2-enoyl-CoA reductase (n-C24:0CoA) (No1), encoded by TSC13.
- malonyl-CoA [endoplasmic reticulum membrane] + H+ [endoplasmic reticulum membrane] + tetracosanoyl-CoA [endoplasmic reticulum membrane] + 0.00010288 prot_P40319 [cytoplasm] => CO2 [endoplasmic reticulum membrane] + CoA [endoplasmic reticulum membrane] + 3-oxohexacosanoyl-CoA [endoplasmic reticulum membrane]. elongase III (3-oxohexacosanoyl-CoA) (No1), encoded by ELO3.
- H+ [endoplasmic reticulum membrane] + 3-oxohexacosanoyl-CoA [endoplasmic reticulum membrane] + NADPH [endoplasmic reticulum membrane] + 2.3641e-06 prot_P38286 [cytoplasm] => NADP(+) [endoplasmic reticulum membrane] + (S)-3-hydroxyhexacosanoyl-CoA [endoplasmic reticulum membrane]. B-ketoacyl-CoA reductase ((S)-3-hydroxyhexacosanoyl-CoA) (No1), encoded by IFA38.
- (S)-3-hydroxyhexacosanoyl-CoA [endoplasmic reticulum membrane] + 2.9551e-10 prot_P40857 [cytoplasm] => H2O [endoplasmic reticulum membrane] + trans-hexacos-2-enoyl-CoA [endoplasmic reticulum membrane]. B-hydroxyacyl-CoA dehydratase (trans-hexacos-2-enoyl-CoA) (No1), encoded by PHS1.
- H+ [endoplasmic reticulum membrane] + NADPH [endoplasmic reticulum membrane] + trans-hexacos-2-enoyl-CoA [endoplasmic reticulum membrane] + 0.0064599 prot_Q99190 [cytoplasm] => NADP(+) [endoplasmic reticulum membrane] + hexacosanoyl-CoA [endoplasmic reticulum membrane]. trans-2-enoyl-CoA reductase (n-C26:0CoA) (No1), encoded by TSC13.
- H2O [endoplasmic reticulum membrane] + trans-hexacos-2-enoyl-CoA [endoplasmic reticulum membrane] + 2.9551e-10 prot_P40857 [cytoplasm] => (S)-3-hydroxyhexacosanoyl-CoA [endoplasmic reticulum membrane]. B-hydroxyacyl-CoA dehydratase (trans-hexacos-2-enoyl-CoA) (reversible) (No1), encoded by PHS1.
- H2O [endoplasmic reticulum membrane] + trans-tetracos-2-enoyl-CoA [endoplasmic reticulum membrane] + 2.9551e-10 prot_P40857 [cytoplasm] => 3-hydroxytetracosanoyl-CoA [endoplasmic reticulum membrane]. B-hydroxyacyl-CoA dehydratase (trans-tetracos-2-enoyl-CoA) (reversible) (No1), encoded by PHS1.
- 0.00010288 prot_P40319 [cytoplasm] + pmet_r_2159 [endoplasmic reticulum membrane] => CO2 [endoplasmic reticulum membrane] + CoA [endoplasmic reticulum membrane] + 3-oxotetracosanoyl-CoA [endoplasmic reticulum membrane]. elongase II or III (3-oxotetracosanoyl-CoA) (No2), encoded by ELO3.
- H2O [endoplasmic reticulum membrane] + trans-docos-2-enoyl-CoA [endoplasmic reticulum membrane] + 2.9551e-10 prot_P40857 [cytoplasm] => 3-hydroxydocosanoyl-CoA [endoplasmic reticulum membrane]. B-hydroxyacyl-CoA dehydratase (trans-docos-2-enoyl-CoA) (reversible) (No1), encoded by PHS1.
- 0.00010288 prot_P40319 [cytoplasm] + pmet_r_2158 [endoplasmic reticulum membrane] => CO2 [endoplasmic reticulum membrane] + CoA [endoplasmic reticulum membrane] + 3-oxodocosanoyl-CoA [endoplasmic reticulum membrane]. elongase II or III (3-oxodocosanoyl-CoA) (No2), encoded by ELO3.
- H2O [endoplasmic reticulum membrane] + trans-icos-2-enoyl-CoA [endoplasmic reticulum membrane] + 2.9551e-10 prot_P40857 [cytoplasm] => 3-hydroxyicosanoyl-CoA [endoplasmic reticulum membrane]. B-hydroxyacyl-CoA dehydratase (trans-icos-2-enoyl-CoA) (reversible) (No1), encoded by PHS1.
- pmet_r_2157 [endoplasmic reticulum membrane] + 0.00010288 prot_P40319 [cytoplasm] => CO2 [endoplasmic reticulum membrane] + CoA [endoplasmic reticulum membrane] + 3-oxoicosanoyl-CoA [endoplasmic reticulum membrane]. elongase II or III (3-oxoicosanoyl-CoA) (No2), encoded by ELO3.
- H2O [endoplasmic reticulum membrane] + trans-octadec-2-enoyl-CoA [endoplasmic reticulum membrane] + 2.9551e-10 prot_P40857 [cytoplasm] => 3-hydroxyoctadecanoyl-CoA [endoplasmic reticulum membrane]. B-hydroxyacyl-CoA dehydratase (trans-octadec-2-enoyl-CoA) (reversible) (No1), encoded by PHS1.
- H2O [endoplasmic reticulum membrane] + trans-hexadec-2-enoyl-CoA [endoplasmic reticulum membrane] + 2.9551e-10 prot_P40857 [cytoplasm] => (S)-3-hydroxypalmitoyl-CoA [endoplasmic reticulum membrane]. B-hydroxyacyl-CoA dehydratase (trans-hexadec-2-enoyl-CoA) (reversible) (No1), encoded by PHS1.
- H2O [endoplasmic reticulum membrane] + trans-tetradec-2-enoyl-CoA [endoplasmic reticulum membrane] + 2.9551e-10 prot_P40857 [cytoplasm] => (S)-3-hydroxytetradecanoyl-CoA [endoplasmic reticulum membrane]. B-hydroxyacyl-CoA dehydratase (trans-tetradec-2-enoyl-CoA) (reversible) (No1), encoded by PHS1.
- H2O [peroxisome] + butanoyl-CoA [peroxisome] + 3.1214e-06 prot_P41903 [cytoplasm] => CoA [peroxisome] + H+ [peroxisome] + butyrate [peroxisome]. peroxisomal acyl-CoA thioesterase (4:0) (No1), encoded by TES1.
- H2O [peroxisome] + hexanoyl-CoA [peroxisome] + 0.023148 prot_P41903 [cytoplasm] => CoA [peroxisome] + H+ [peroxisome] + hexanoate [peroxisome]. peroxisomal acyl-CoA thioesterase (6:0) (No1), encoded by TES1.
- H2O [peroxisome] + palmitoleoyl-CoA(4-) [peroxisome] + 3.1214e-06 prot_P41903 [cytoplasm] => CoA [peroxisome] + H+ [peroxisome] + palmitoleate [peroxisome]. peroxisomal acyl-CoA thioesterase (16:1) (No1), encoded by TES1.
- H2O [peroxisome] + oleoyl-CoA [peroxisome] + 3.1214e-06 prot_P41903 [cytoplasm] => CoA [peroxisome] + H+ [peroxisome] + oleate [peroxisome]. peroxisomal acyl-CoA thioesterase (18:1) (No1), encoded by TES1.

Genes: TES1, ETR1, ELO1, ELO2, ELO3, IFA38, PHS1, TSC13